One subsystem of AGORA2 Escherichia coli 2866350, a genome-scale metabolic model of Escherichia coli 2866350, version 2.01: 13 reactions and 11 genes.

1. ATP:Pantothenate 4-Phosphotransferase, EC 2.7.1.33
   ATP + pantetheine ⇌ ADP + H+ + Pantetheine 4-phosphate  (cytosol)
   Genes: 1116027.3.475_7.peg

2. Phosphopantetheine Adenylyltransferase (Ec 2.7.7.3)
   ATP + H+ + Pantetheine 4-phosphate → Dephospho-CoA + Diphosphate  (cytosol)
   Genes: 1116027.3.4182_15.peg

3. Dephospho Coenzyme A Kinase, EC 2.7.1.24
   ATP + Dephospho-CoA → ADP + CoA + H+  (cytosol)
   Genes: 1116027.3.370_12.peg

4. 2 dehydropantoate formaldehyde lyase 3 methyl 2 oxobutanoate forming
   2-Dehydropantoate ⇌ 3-methyl-2-oxobutanoate + formaldehyde  (cytosol)
   Genes: EC2866350_RS23425

5. 3-methyl-2-oxobutanoate hydroxymethyltransferase, EC 2.1.2.11
   3-methyl-2-oxobutanoate + H2O + 5,10-Methylenetetrahydrofolate → 2-Dehydropantoate + 5,6,7,8-Tetrahydrofolate  (cytosol)
   Genes: 1116027.3.400.peg

6. 2-dehydropantoate 2-reductase, EC 1.1.1.169
   2-Dehydropantoate + H+ + NADPH → NADP+ + (R)-Pantoate  (cytosol)
   Genes: 1116027.3.693.peg

7. pantothenate synthase, EC 6.3.2.1
   beta-alanine + ATP + (R)-Pantoate → AMP + H+ + (R)-Pantothenate + Diphosphate  (cytosol)
   Genes: 1116027.3.399.peg

8. Pantothenate Kinase, EC 2.7.1.33
   ATP + (R)-Pantothenate → D-4-Phosphopantothenate + ADP + H+  (cytosol)
   Genes: 1116027.3.475_7.peg

9. Phosphopantothenate-Cysteine Ligase, EC 6.3.2.-, 6.3.2.5
   D-4-Phosphopantothenate + ATP + L-cysteine → N-((R)-4-Phosphopantothenoyl)-L-cysteine + AMP + H+ + Diphosphate  (cytosol)
   Genes: EC2866350_RS21470

10. Phosphopantothenoylcysteine Decarboxylase, EC 4.1.1.36
   N-((R)-4-Phosphopantothenoyl)-L-cysteine + H+ → CO2 + Pantetheine 4-phosphate  (cytosol)
   Genes: 1116027.3.4187.peg

11. (R)-4-Phosphopantothenate:L-Cysteine Ligase Ec:6.3.2.5
   D-4-Phosphopantothenate + CTP + L-cysteine → N-((R)-4-Phosphopantothenoyl)-L-cysteine + CMP + H+ + Diphosphate  (cytosol)
   Genes: 1116027.3.4187.peg

12. acyl-carrier protein synthase, EC 2.7.8.7
   apoprotein + CoA → acyl carrier protein + H+ + adenosine 3,5-bismonophosphate(4-)  (cytosol)
   Genes: EC2866350_RS15240

13. [acyl-carrier-protein] phosphodiesterase, EC 3.1.4.14
   acyl carrier protein + H2O → apoprotein + H+ + Pantetheine 4-phosphate  (cytosol)
   Genes: EC2866350_RS03480

Genes: EC2866350_RS23425, EC2866350_RS15240, EC2866350_RS03480, 1116027.3.370_12.peg, 1116027.3.693.peg, 1116027.3.400.peg, 1116027.3.399.peg, 1116027.3.475_7.peg, 1116027.3.4187.peg, EC2866350_RS21470, 1116027.3.4182_15.peg

Subsystem: CoA synthesis